One subsystem of SRR9222129.asm1 (Gibbons-Lab/2021_microbiome_course_data), a genome-scale metabolic model of an organism or community that the file does not name: 3 reactions and 6 genes.
The model file names no subsystems; reactions are grouped by the subsystem or pathway that their identifiers have in BiGG, VMH, KEGG or MetaCyc, so a group may be only a fragment of its pathway.

1. GABA transport via ABC system  periplasm
   4-Aminobutanoate [periplasm] + ATP [cytosol] + H2O [cytosol] => 4-Aminobutanoate [cytosol] + ADP [cytosol] + H+ [cytosol] + Phosphate [cytosol]
   Genes: k141_3_230 and k141_78_67

2. Phenylacetaldehyde transport via ABC system  periplasm
   ATP [cytosol] + H2O [cytosol] + Phenylacetaldehyde [periplasm] => ADP [cytosol] + H+ [cytosol] + Phenylacetaldehyde [cytosol] + Phosphate [cytosol]
   Genes: k141_29_159

3. Urea transport via ABC system (periplasm)
   ATP [cytosol] + H2O [cytosol] + Urea [periplasm] => ADP [cytosol] + H+ [cytosol] + Phosphate [cytosol] + Urea [cytosol]
   Genes: k141_74_10 and k141_74_7 and k141_74_8

Subsystem: Transport, ABC system